One subsystem of Path2Models BMID000000140625, a genome-scale metabolic model of Mycoplasma pneumoniae (strain ATCC 29342 / M129): 4 reactions and 4 genes.
The model assigns no subsystems; reactions are grouped by the KEGG pathway of their KEGG reaction, so a group may be only a fragment of its pathway. Arrows are two-way because the pipeline did not curate directions.

- 2 H(+) + (S)-3-methyl-2-oxovalerate + Thiamine diphosphate ⇌ CO(2) + 2-Methyl-1-hydroxybutyl-TPP in the intracellular. R07603 (EC 1.2.4.4), encoded by MPN390.
- H(+) + [Dihydrolipoyllysine-residue (2-methylpropanoyl)transferase] S-(2-methylbutanoyl)dihydrolipoyllysine + Thiamine diphosphate ⇌ 2-Methyl-1-hydroxybutyl-TPP + Enzyme N6-(lipoyl)lysine in the intracellular. R07604 (EC 1.2.4.4), encoded by MPN390.
- H(+) + NADH(2-) + Enzyme N6-(lipoyl)lysine ⇌ dihydrolipoylprotein + NAD(+) in the intracellular. enzyme N6-(dihydrolipoyl)lysine:NAD+ oxidoreductase (EC 1.8.1.4), encoded by MPN390 or MPN391 or MPN392 or MPN393.
- dihydrolipoylprotein + 2-methylbutanoyl-CoA ⇌ CoA + [Dihydrolipoyllysine-residue (2-methylpropanoyl)transferase] S-(2-methylbutanoyl)dihydrolipoyllysine in the intracellular. (S)-2-methylbutanoyl-CoA:enzyme N6-(dihydrolipoyl)lysine S-(2-methylbutanoyl)transferase (EC 2.3.1.168), encoded by MPN390.

Subsystem: Valine, leucine and isoleucine degradation